AGORA2 Escherichia coli P0304777 7: CoA synthesis
Organism: Escherichia coli P0304777 7
12 reactions and 10 genes.

1. 3-methyl-2-oxobutanoate hydroxymethyltransferase (MOHMT), EC 2.1.2.11
   3-methyl-2-oxobutanoate + H2O + 5,10-Methylenetetrahydrofolate -> 2-Dehydropantoate + 5,6,7,8-Tetrahydrofolate  (cytosol)
   Genes: 1116168.3.138.peg

2. 2-dehydropantoate 2-reductase (DPR), EC 1.1.1.169
   2-Dehydropantoate + H+ + NADPH -> NADP+ + (R)-Pantoate  (cytosol)
   Genes: 1116168.3.410.peg

3. pantothenate synthase (PANTS), EC 6.3.2.1
   beta-alanine + ATP + (R)-Pantoate -> AMP + H+ + (R)-Pantothenate + Diphosphate  (cytosol)
   Genes: 1116168.3.137.peg

4. Pantothenate Kinase (PNTK), EC 2.7.1.33
   ATP + (R)-Pantothenate -> D-4-Phosphopantothenate + ADP + H+  (cytosol)
   Genes: 1116168.3.4241_7.peg

5. Phosphopantothenate-Cysteine Ligase (PPNCL3), EC 6.3.2.-, 6.3.2.5
   D-4-Phosphopantothenate + ATP + L-cysteine -> N-((R)-4-Phosphopantothenoyl)-L-cysteine + AMP + H+ + Diphosphate  (cytosol)
   Genes: ECP03047777_RS05735

6. Phosphopantothenoylcysteine Decarboxylase (PPCDC), EC 4.1.1.36
   N-((R)-4-Phosphopantothenoyl)-L-cysteine + H+ -> CO2 + Pantetheine 4-phosphate  (cytosol)
   Genes: 1116168.3.3844.peg

7. Phosphopantetheine Adenylyltransferase (Ec 2.7.7.3) (PTPAT)
   ATP + H+ + Pantetheine 4-phosphate -> Dephospho-CoA + Diphosphate  (cytosol)
   Genes: 1116168.3.3839_15.peg

8. Dephospho Coenzyme A Kinase (DPCOAK), EC 2.7.1.24
   ATP + Dephospho-CoA -> ADP + CoA + H+  (cytosol)
   Genes: 1116168.3.98_12.peg

9. ATP:Pantothenate 4-Phosphotransferase (r0578), EC 2.7.1.33
   ATP + pantetheine <-> ADP + H+ + Pantetheine 4-phosphate  (cytosol)
   Genes: 1116168.3.4241_7.peg

10. (R)-4-Phosphopantothenate:L-Cysteine Ligase Ec:6.3.2.5 (r0671)
   D-4-Phosphopantothenate + CTP + L-cysteine -> N-((R)-4-Phosphopantothenoyl)-L-cysteine + CMP + H+ + Diphosphate  (cytosol)
   Genes: 1116168.3.3844.peg

11. acyl-carrier protein synthase (ACPS1), EC 2.7.8.7
   apoprotein + CoA -> acyl carrier protein + H+ + adenosine 3,5-bismonophosphate(4-)  (cytosol)
   Genes: ECP03047777_RS11005

12. [acyl-carrier-protein] phosphodiesterase (ACPpds), EC 3.1.4.14
   acyl carrier protein + H2O -> apoprotein + H+ + Pantetheine 4-phosphate  (cytosol)
   Genes: ECP03047777_RS21815

Genes: ECP03047777_RS11005, ECP03047777_RS21815, 1116168.3.98_12.peg, 1116168.3.410.peg, 1116168.3.138.peg, 1116168.3.137.peg, 1116168.3.4241_7.peg, 1116168.3.3844.peg, ECP03047777_RS05735, 1116168.3.3839_15.peg